Cardiolipin Biosynthesis CL(11:0/13:0/i-24:0/25:0) (PW185622)

Organism: Homo sapiens
Category: Metabolic

Description
Cardiolipin (CL) is an important component of the inner mitochondrial membrane where it constitutes about 20% of the total lipid composition. It is essential for the optimal function of numerous enzymes that are involved in mitochondrial energy metabolism (Wikipedia). Cardiolipin biosynthesis occurs mainly in the mitochondria, but there also exists an alternative synthesis route for CDP-diacylglycerol that takes place in the endoplasmic reticulum. This second route may supplement this pathway. All membrane-localized enzymes are coloured dark green in the image. First, dihydroxyacetone phosphate (or glycerone phosphate) from glycolysis is used by the cytosolic enzyme glycerol-3-phosphate dehydrogenase [NAD(+)] to synthesize sn-glycerol 3-phosphate. Second, the mitochondrial outer membrane enzyme glycerol-3-phosphate acyltransferase esterifies an acyl-group to the sn-1 position of sn-glycerol 3-phosphate to form 1-acyl-sn-glycerol 3-phosphate (lysophosphatidic acid or LPA). Third, the enzyme 1-acyl-sn-glycerol-3-phosphate acyltransferase converts LPA into phosphatidic acid (PA or 1,2-diacyl-sn-glycerol 3-phosphate) by esterifying an acyl-group to the sn-2 position of the glycerol backbone. PA is then transferred to the inner mitochondrial membrane to continue cardiolipin synthesis. Fourth, magnesium-dependent phosphatidate cytidylyltransferase catalyzes the conversion of PA into CDP-diacylglycerol. Fifth, CDP-diacylglycerol--glycerol-3-phosphate 3-phosphatidyltransferase synthesizes phosphatidylglycerophosphate (PGP). Sixth, phosphatidylglycerophosphatase and protein-tyrosine phosphatase dephosphorylates PGP to form phosphatidylglycerol (PG). Last, cardiolipin synthase catalyzes the synthesis of cardiolipin by transferring a phosphatidyl group from a second CDP-diacylglycerol to PG. It requires a divalent metal cation cofactor.

References
PMID 16678169, PMID 21173190, PMID 22409430, PMID 18238778